One subsystem of 892 (emmaatlls/git_repository_emma), a genome-scale metabolic model of an organism or community that the file does not name: 15 reactions and 28 genes.
The model file names no subsystems; reactions are grouped by the subsystem or pathway that their identifiers have in BiGG, VMH, KEGG or MetaCyc, so a group may be only a fragment of its pathway.

- 4-Hydroxy-L-threonine <-> Glycolaldehyde + Glycine in the cytosol. 4-hydroxy-L-threonine aldolase, encoded by OIDAAP_00580.
- L-Alanine + Glyoxylate <-> Glycine + Pyruvate in the cytosol. Alanine glyoxylate aminotransferase  irreversible (EC 2.6.1.44), encoded by OIDAAP_01891.
- L-Serine + 5,6,7,8-Tetrahydrofolate <-> Glycine + H2O + 5,10-Methylenetetrahydrofolate in the cytosol. Glycine hydroxymethyltransferase, reversible (EC 2.1.2.1), encoded by OIDAAP_01782.
- (S)-2-Hydroxyglutarate + NAD+ <-> 2-Oxoglutarate + H+ + NADH in the cytosol. (S)-alpha-hydroxyglutarate dehydrogenase (EC 1.1.1.272, 1.1.1.399), encoded by OIDAAP_04405.
- NADP+ + D-Serine <-> 2-Aminomalonate semialdehyde + H+ + NADPH in the cytosol. D-serine dehydrogenase, encoded by OIDAAP_03626.
- NADP+ + L-Serine <-> 2-Aminomalonate semialdehyde + H+ + NADPH in the cytosol. L-serine dehydrogenase (EC 1.1.1.276), encoded by OIDAAP_02680 or OIDAAP_03626.
- L-Aspartate 4-semialdehyde + H+ + NADH -> L-Homoserine + NAD+ in the cytosol. Homoserine dehydrogenase  NADH   irreversible (EC 1.1.1.3), encoded by OIDAAP_00181.
- 3-Phospho-D-glycerate + NAD+ -> 3-Phosphohydroxypyruvate + H+ + NADH in the cytosol. Phosphoglycerate dehydrogenase (EC 1.1.1.95), encoded by OIDAAP_00040 or OIDAAP_00423 or OIDAAP_04405 or OIDAAP_04498 or OIDAAP_06047.
- 3-Phosphohydroxypyruvate + L-Glutamate -> 2-Oxoglutarate + O-Phospho-L-serine in the cytosol. Phosphoserine transaminase (EC 2.6.1.52), encoded by OIDAAP_04499.
- H2O + O-Phospho-L-serine -> Phosphate + L-Serine in the cytosol. Phosphoserine phosphatase (L-serine) (EC 3.1.3.3), encoded by OIDAAP_05330.
- L-Serine -> Ammonium + Pyruvate in the cytosol. L-serine deaminase (EC 4.3.1.15, 4.3.1.17, 4.3.1.19), encoded by OIDAAP_01794 or OIDAAP_02509 or OIDAAP_03440 or OIDAAP_05177.
- H2O + O2 + Sarcosine -> Formaldehyde + Glycine + Hydrogen peroxide in the cytosol. Sarcosine oxidase (EC 1.5.3.1), encoded by OIDAAP_02013 or OIDAAP_05607 or (OIDAAP_02847 and OIDAAP_02848 and OIDAAP_02849 and OIDAAP_02850).
- D-Serine -> Ammonium + Pyruvate in the cytosol. D-serine deaminase (EC 4.3.1.18), encoded by OIDAAP_02215.
- (S)-2-Hydroxyglutarate + O2 -> 2-Oxoglutarate + Hydrogen peroxide in the cytosol. S-2-hydroxyglutarate oxidase, encoded by OIDAAP_02517.
- NAD+ + L-Threonine -> L-2-Amino-3-oxobutanoate + H+ + NADH in the cytosol. L-threonine dehydrogenase (EC 1.1.1.103), encoded by OIDAAP_03945 or OIDAAP_03951 or OIDAAP_03952.

Genes: OIDAAP_00580, OIDAAP_01891, OIDAAP_04405, OIDAAP_03626, OIDAAP_01782, OIDAAP_00181, OIDAAP_02680, OIDAAP_00040, OIDAAP_00423, OIDAAP_04498, OIDAAP_06047, OIDAAP_04499, OIDAAP_05330, OIDAAP_02013, OIDAAP_05607, OIDAAP_02847, OIDAAP_02848, OIDAAP_02849, OIDAAP_02850, OIDAAP_02215, OIDAAP_01794, OIDAAP_02509, OIDAAP_03440, OIDAAP_05177, OIDAAP_02517, OIDAAP_03945, OIDAAP_03951, OIDAAP_03952

Subsystem: Glycine and Serine Metabolism